One subsystem of Path2Models BMID000000142563, a genome-scale metabolic model of Staphylococcus warneri (strain SG1): 6 reactions and 9 genes.
The model assigns no subsystems; reactions are grouped by the KEGG pathway of their KEGG reaction, so a group may be only a fragment of its pathway. Arrows are two-way because the pipeline did not curate directions.

1. R03898, EC 4.2.1.35
   H2O + citraconate(2-) <=> D-erythro-3-methylmalate(2-)  (intracellular)
   Genes: A284_04140 or A284_04145
   KEGG R03898

2. (2R,3S)-3-methylmalate:NAD+ oxidoreductase, EC 1.1.1.85, 1.1.1.n5
   NADH(2-) + CO(2) + 2-oxobutanoate <=> D-erythro-3-methylmalate(2-) + NAD(+)  (intracellular)
   Genes: A284_04150
   KEGG R00994

3. (R)-2-Methylmalate hydro-lyase, EC 4.2.1.35
   H2O + citraconate(2-) <=> D-citramalate(2-)  (intracellular)
   Genes: A284_04140 or A284_04145
   KEGG R03896

4. pyruvate:pyruvate acetaldehydetransferase (decarboxylating), EC 2.2.1.6, 4.1.3.18
   H(+) + 2 pyruvate <=> CO(2) + 2-acetyllactate  (intracellular)
   Genes: A284_01505 or A284_04165 or A284_04170
   KEGG R00006, R00226

5. 2-Acetolactate carboxy-lyase, EC 4.1.1.5
   H(+) + 2-acetyllactate <=> CO(2) + (R)-acetoin  (intracellular)
   Genes: A284_01510
   KEGG R02947, R02948

6. Itaconate:CoA ligase (ADP-forming), EC 6.2.1.5
   CoA + itaconate(2-) + ATP <=> itaconyl-CoA(5-) + ADP + phosphate  (intracellular)
   Genes: A284_07380 or A284_07385
   KEGG R02404

Genes: A284_04140, A284_04145, A284_04150, A284_01505, A284_04165, A284_04170, A284_01510, A284_07380, A284_07385

Subsystem: C5-Branched dibasic acid metabolism